Carbohydrates and related molecules in an organism or community that the file does not name
Subsystem of C_comes (behzadk/ParaGEM), a genome-scale metabolic model of an organism or community that the file does not name. It holds 8 reactions and 4 genes.
The model file names no subsystems; reactions are grouped by the subsystem or pathway that their identifiers have in BiGG, VMH, KEGG or MetaCyc, so a group may be only a fragment of its pathway.

1. Arabinose reductase (ARABRr), EC 1.1.1.2, 1.1.1.21
   L-Arabinose + H+ + NADPH <=> NADP+ + L Arabinitol  (cytosol)
   Genes: EEG89324_1

2. Glucarate dehydratase (GLCRD_1), EC 4.2.1.40
   D-Glucarate => H2O + 5 Dehydro 4 deoxy D glucarate  (cytosol)

3. 5 dehydro 4 deoxyglucarate aldolase (GLCRAL_1), EC 4.1.2.20
   5 Dehydro 4 deoxy D glucarate => Pyruvate + 2 Hydroxy 3 oxopropanoate  (cytosol)

4. 2 hydroxy 3 oxopropionate reductase  NAD (HOXPRx), EC 1.1.1, 1.1.1.60
   (R)-Glycerate + NAD+ <=> H+ + NADH + 2 Hydroxy 3 oxopropanoate  (cytosol)
   Genes: EEG91560_1

5. Glyoxalate carboligase (GLXCBL), EC 4.1.1.47
   2 Glyoxylate + H+ => CO2 + 2 Hydroxy 3 oxopropanoate  (cytosol)

6. Inositol catabolic reactions  lumped (INSCR)
   ATP + 2-Inosose => ADP + Dihydroxyacetone phosphate + 2 H+ + Malonate semialdehyde  (cytosol)

7. Maltodextrin glucosidase  dextrin (MLTG6)
   2 H2O + Dextrin => 2 D-Glucose  (cytosol)
   Genes: EEG91550_1

8. B phosphoglucomutase (PGMT_B), EC 5.4.2.6
   Beta D glucose 6 phosphate <=> Beta D Glucose 1 phosphate  (cytosol)
   Genes: EEG90988_1

Genes: EEG89324_1, EEG91560_1, EEG91550_1, EEG90988_1